Transport, Inner Membrane in an organism or community that the file does not name (part 1 of 2)
Subsystem of 397 (emmaatlls/git_repository_emma), a genome-scale metabolic model of an organism or community that the file does not name. It holds 284 reactions and 301 genes.
The model file names no subsystems; reactions are grouped by the subsystem or pathway that their identifiers have in BiGG, VMH, KEGG or MetaCyc, so a group may be only a fragment of its pathway.

1. 1,2 diacylglycerol transport via flipping (periplasm to cytoplasm, n-C12:0) (12DGR120tipp)
   1,2-Diacyl-sn-glycerol (didodecanoyl, n-C12:0) [periplasm] => 1,2-Diacyl-sn-glycerol (didodecanoyl, n-C12:0) [cytosol]

2. 1,2 diacylglycerol transport via flipping (periplasm to cytoplasm, n-C14:0) (12DGR140tipp)
   1,2-Diacyl-sn-glycerol (ditetradecanoyl, n-C14:0) [periplasm] => 1,2-Diacyl-sn-glycerol (ditetradecanoyl, n-C14:0) [cytosol]

3. 1,2 diacylglycerol transport via flipping (periplasm to cytoplasm, n-C14:1) (12DGR141tipp)
   1,2-Diacyl-sn-glycerol (ditetradec-7-enoyl, n-C14:1) [periplasm] => 1,2-Diacyl-sn-glycerol (ditetradec-7-enoyl, n-C14:1) [cytosol]

4. 1,2 diacylglycerol transport via flipping (periplasm to cytoplasm, n-C16:0) (12DGR160tipp)
   1,2-Diacyl-sn-glycerol (dihexadecanoyl, n-C16:0) [periplasm] => 1,2-Diacyl-sn-glycerol (dihexadecanoyl, n-C16:0) [cytosol]

5. 1,2 diacylglycerol transport via flipping (periplasm to cytoplasm, n-C16:1) (12DGR161tipp)
   1,2-Diacyl-sn-glycerol (dihexadec-9-enoyl, n-C16:1) [periplasm] => 1,2-Diacyl-sn-glycerol (dihexadec-9-enoyl, n-C16:1) [cytosol]

6. 1,2 diacylglycerol transport via flipping (periplasm to cytoplasm, n-C18:0) (12DGR180tipp)
   1,2-Diacyl-sn-glycerol (dioctadecanoyl, n-C18:0) [periplasm] => 1,2-Diacyl-sn-glycerol (dioctadecanoyl, n-C18:0) [cytosol]

7. 1,2 diacylglycerol transport via flipping (periplasm to cytoplasm, n-C18:1) (12DGR181tipp)
   1,2-Diacyl-sn-glycerol (dioctadec-11-enoyl, n-C18:1) [periplasm] => 1,2-Diacyl-sn-glycerol (dioctadec-11-enoyl, n-C18:1) [cytosol]

8. 1,4-alpha-D-glucan transport via ABC system (periplasm) (14GLUCANabcpp)
   1,4-alpha-D-glucan [periplasm] + ATP [cytosol] + H2O [cytosol] => 1,4-alpha-D-glucan [cytosol] + ADP [cytosol] + H+ [cytosol] + Phosphate [cytosol]
   Genes: NHOLFE_04029

9. 2 5 diketo D gluconate transport via proton symport  reversible  periplasm (25DKGLCNt2rpp)
   2,5-diketo-D-gluconate [periplasm] + H+ [periplasm] => 2,5-diketo-D-gluconate [cytosol] + H+ [cytosol]

10. 2-Acyl-sn-glycero-3-phosphoethanolamine (n-C12:0) transporter via facilitated diffusion (periplasm) (2AGPE120tipp)
   2-Acyl-sn-glycero-3-phosphoethanolamine (n-C12:0) [periplasm] => 2-Acyl-sn-glycero-3-phosphoethanolamine (n-C12:0) [cytosol]

11. 2-Acyl-sn-glycero-3-phosphoethanolamine (n-C14:0) transporter via facilitated diffusion (periplasm) (2AGPE140tipp)
   2-Acyl-sn-glycero-3-phosphoethanolamine (n-C14:0) [periplasm] => 2-Acyl-sn-glycero-3-phosphoethanolamine (n-C14:0) [cytosol]

12. 2-Acyl-sn-glycero-3-phosphoethanolamine (n-C14:1) transporter via facilitated diffusion (periplasm) (2AGPE141tipp)
   2-Acyl-sn-glycero-3-phosphoethanolamine (n-C14:1) [periplasm] => 2-Acyl-sn-glycero-3-phosphoethanolamine (n-C14:1) [cytosol]

13. 2-Acyl-sn-glycero-3-phosphoethanolamine (n-C16:0) transporter via facilitated diffusion (periplasm) (2AGPE160tipp)
   2-Acyl-sn-glycero-3-phosphoethanolamine (n-C16:0) [periplasm] => 2-Acyl-sn-glycero-3-phosphoethanolamine (n-C16:0) [cytosol]
   Genes: NHOLFE_02466

14. 2-Acyl-sn-glycero-3-phosphoethanolamine (n-C16:1) transporter via facilitated diffusion (periplasm) (2AGPE161tipp)
   2-Acyl-sn-glycero-3-phosphoethanolamine (n-C16:1) [periplasm] => 2-Acyl-sn-glycero-3-phosphoethanolamine (n-C16:1) [cytosol]
   Genes: NHOLFE_02466

15. 2-Acyl-sn-glycero-3-phosphoethanolamine (n-C18:0) transporter via facilitated diffusion (periplasm) (2AGPE180tipp)
   2-Acyl-sn-glycero-3-phosphoethanolamine (n-C18:0) [periplasm] => 2-Acyl-sn-glycero-3-phosphoethanolamine (n-C18:0) [cytosol]
   Genes: NHOLFE_02466

16. 2-Acyl-sn-glycero-3-phosphoethanolamine (n-C18:1) transporter via facilitated diffusion (periplasm) (2AGPE181tipp)
   2-Acyl-sn-glycero-3-phosphoethanolamine (n-C18:1) [periplasm] => 2-Acyl-sn-glycero-3-phosphoethanolamine (n-C18:1) [cytosol]
   Genes: NHOLFE_02466

17. 2-Acyl-sn-glycero-3-phosphoglycerol (n-C16:0) transporter via facilitated diffusion (periplasm) (2AGPG160tipp)
   2-Acyl-sn-glycero-3-phosphoglycerol (n-C16:0) [periplasm] => 2-Acyl-sn-glycero-3-phosphoglycerol (n-C16:0) [cytosol]
   Genes: NHOLFE_02466

18. 2-Acyl-sn-glycero-3-phosphoglycerol (n-C16:1) transporter via facilitated diffusion (periplasm) (2AGPG161tipp)
   2-Acyl-sn-glycero-3-phosphoglycerol (n-C16:1) [periplasm] => 2-Acyl-sn-glycero-3-phosphoglycerol (n-C16:1) [cytosol]
   Genes: NHOLFE_02466

19. 2-Acyl-sn-glycero-3-phosphoglycerol (n-C18:0) transporter via facilitated diffusion (periplasm) (2AGPG180tipp)
   2-Acyl-sn-glycero-3-phosphoglycerol (n-C18:0) [periplasm] => 2-Acyl-sn-glycero-3-phosphoglycerol (n-C18:0) [cytosol]
   Genes: NHOLFE_02466

20. 2-Acyl-sn-glycero-3-phosphoglycerol (n-C18:1) transporter via facilitated diffusion (periplasm) (2AGPG181tipp)
   2-Acyl-sn-glycero-3-phosphoglycerol (n-C18:1) [periplasm] => 2-Acyl-sn-glycero-3-phosphoglycerol (n-C18:1) [cytosol]
   Genes: NHOLFE_02466

21. 2 ketogluconate transporter (2DHGLCNkt_tpp)
   2-Dehydro-D-gluconate [periplasm] + H+ [periplasm] => 2-Dehydro-D-gluconate [cytosol] + H+ [cytosol]
   Genes: NHOLFE_03633

22. DHCINM transport via diffusion   periplasm (34DHCINMtpp)
   3,4-Dihydroxy-trans-cinnamate [periplasm] <=> 3,4-Dihydroxy-trans-cinnamate [cytosol]

23. Na+/Isovalerate symport (periplasm) (3MBt4pp)
   3-Methylbutanoic acid [periplasm] + Sodium [periplasm] => 3-Methylbutanoic acid [cytosol] + Sodium [cytosol]

24. 3OXOADPt LPAREN pp RPAREN (3OXOADPt_pp)
   3-Oxoadipate [periplasm] + H+ [periplasm] => 3-Oxoadipate [cytosol] + H+ [cytosol]
   Genes: NHOLFE_05642

25. 3,4DHBZ1t LPAREN pp RPAREN (3_4DHBZ1t_pp)
   3,4-Dihydroxybenzoate [periplasm] + H+ [periplasm] => 3,4-Dihydroxybenzoate [cytosol] + H+ [cytosol]
   Genes: NHOLFE_05648

26. 4 hydroxyphenylacetate transport in via proton symport periplasm (4HOXPACt2pp_1)
   4 Hydroxyphenylacetic acid C8H8O3 [periplasm] + H+ [periplasm] => 4 Hydroxyphenylacetic acid C8H8O3 [cytosol] + H+ [cytosol]
   Genes: NHOLFE_03319

27. Acetoacetate transport via proton symport  (periplasm) (ACACt2pp)
   Acetoacetate [periplasm] + H+ [periplasm] => Acetoacetate [cytosol] + H+ [cytosol]
   Genes: NHOLFE_01746

28. N-Acetyl-D-glucosamine transport via PEP:Pyr PTS  (periplasm) (ACGAptspp)
   N-Acetyl-D-glucosamine [periplasm] + Phosphoenolpyruvate [cytosol] => N-Acetyl-D-glucosamine 6-phosphate [cytosol] + Pyruvate [cytosol]
   Genes: (NHOLFE_01101 and NHOLFE_06057) or (NHOLFE_01101 and NHOLFE_05906 and NHOLFE_06057)

29. Citrate transport via sodium symport  periplasm (ACONCt4pp)
   Cis-Aconitate [periplasm] + Sodium [periplasm] => Cis-Aconitate [cytosol] + Sodium [cytosol]
   Genes: NHOLFE_05560 and NHOLFE_05561 and NHOLFE_05562

30. Cisaconitate transport periplasm (ACONCtupp)
   Cis-Aconitate [periplasm] => Cis-Aconitate [cytosol]
   Genes: NHOLFE_04781 and NHOLFE_04783

31. Na+/Acetate symport (periplasm) (ACt4pp)
   Acetate [periplasm] + Sodium [periplasm] => Acetate [cytosol] + Sodium [cytosol]
   Genes: NHOLFE_05281

32. Acetate transport in via proton symport (ACt5pp)
   Acetate [periplasm] + 2 H+ [periplasm] => Acetate [cytosol] + 2 H+ [cytosol]
   Genes: NHOLFE_02409

33. Adenine transport via proton symport (reversible) (periplasm) (ADEt2rpp)
   Adenine [periplasm] + H+ [periplasm] => Adenine [cytosol] + H+ [cytosol]
   Genes: NHOLFE_01591 or NHOLFE_04127

34. AEP transport via ABC system periplasm (AEPabcpp)
   2-Aminoethylphosphonate [periplasm] + ATP [cytosol] + H2O [cytosol] => 2-Aminoethylphosphonate [cytosol] + ADP [cytosol] + H+ [cytosol] + Phosphate [cytosol]
   Genes: NHOLFE_01109 and NHOLFE_01110 and NHOLFE_01111

35. 2-oxoglutarate reversible transport via symport (periplasm) (AKGt2rpp)
   2-Oxoglutarate [periplasm] + H+ [periplasm] => 2-Oxoglutarate [cytosol] + H+ [cytosol]
   Genes: NHOLFE_02147 or NHOLFE_04679

36. D-alanyl-D-alanine (DalaDala) transport via ABC system (periplasm) (ALAALAabcpp)
   D-Alanyl-D-alanine [periplasm] + ATP [cytosol] + H2O [cytosol] => ADP [cytosol] + D-Alanyl-D-alanine [cytosol] + H+ [cytosol] + Phosphate [cytosol]
   Genes: NHOLFE_03773 or NHOLFE_03982 or (NHOLFE_06093 and NHOLFE_06097 and NHOLFE_06098 and NHOLFE_06099 and NHOLFE_06100) or (NHOLFE_06094 and NHOLFE_06097 and NHOLFE_06098 and NHOLFE_06099 and NHOLFE_06100) or (NHOLFE_06096 and NHOLFE_06097 and NHOLFE_06098 and NHOLFE_06099 and NHOLFE_06100)

37. Allantoin transport in via proton symport (periplasm) (ALLTNt2rpp)
   Allantoin [periplasm] + H+ [periplasm] => Allantoin [cytosol] + H+ [cytosol]
   Genes: NHOLFE_05126 or NHOLFE_05448

38. Ampicilin transport  periplasm (APCtpp)
   Ampicillin [periplasm] => Ampicillin [cytosol]

39. Arsenite efflux via ATP hydrolysis (periplasm) (ASO3t8pp), EC 3.6.3.16
   Arsenite [cytosol] + ATP [cytosol] + H2O [cytosol] => ADP [cytosol] + Arsenite [periplasm] + H+ [cytosol] + Phosphate [cytosol]
   Genes: NHOLFE_04277

40. Arsenate reversible transport via symport (periplasm) (ASO4rt2rpp)
   Arsenate [periplasm] + H+ [periplasm] => Arsenate [cytosol] + H+ [cytosol]
   Genes: NHOLFE_02328 or NHOLFE_05651

41. L-aspartate transport via ABC system (periplasm) (ASPabcpp), EC 3.6.3.21
   L-Aspartate [periplasm] + ATP [cytosol] + H2O [cytosol] => ADP [cytosol] + L-Aspartate [cytosol] + H+ [cytosol] + Phosphate [cytosol]
   Genes: NHOLFE_01190 or NHOLFE_02914 or (NHOLFE_01190 and NHOLFE_02914) or (NHOLFE_02073 and NHOLFE_02074 and NHOLFE_02075 and NHOLFE_02076) or (NHOLFE_05935 and NHOLFE_05936 and NHOLFE_05937 and NHOLFE_05938)

42. L-aspartate transport in via proton symport (periplasm) (ASPt2pp)
   L-Aspartate [periplasm] + H+ [periplasm] => L-Aspartate [cytosol] + H+ [cytosol]
   Genes: NHOLFE_00664

43. Beta-alanine transport in via proton symport (periplasm) (BALAt2pp)
   Beta-Alanine [periplasm] + H+ [periplasm] => Beta-Alanine [cytosol] + H+ [cytosol]
   Genes: NHOLFE_00394

44. Bicarbonate transport via ABC system (periplasm) (BCT1_syn)
   ATP [cytosol] + H2O [cytosol] + Bicarbonate [periplasm] => ADP [cytosol] + H+ [cytosol] + Bicarbonate [cytosol] + Phosphate [cytosol]
   Genes: NHOLFE_00539

45. Transport of (r)-3-hydroxybutanoate [extraorganism-cytosol](passive) (BHBtpp)
   (R)-3-Hydroxybutanoate [periplasm] + H+ [periplasm] => (R)-3-Hydroxybutanoate [cytosol] + H+ [cytosol]
   Genes: NHOLFE_03272

46. Butanesulfonate transport via ABC system (periplasm) (BUTSO3abcpp)
   ATP [cytosol] + Butanesulfonate [periplasm] + H2O [cytosol] => ADP [cytosol] + Butanesulfonate [cytosol] + H+ [cytosol] + Phosphate [cytosol]
   Genes: NHOLFE_01449 or NHOLFE_02296 or (NHOLFE_00539 and NHOLFE_00611) or (NHOLFE_02296 and NHOLFE_03894) or (NHOLFE_02296 and NHOLFE_03895) or (NHOLFE_00469 and NHOLFE_00470 and NHOLFE_00471) or (NHOLFE_01066 and NHOLFE_01068 and NHOLFE_01069) or (NHOLFE_02296 and NHOLFE_03894 and NHOLFE_03895)

47. Benzoate transport in via proton symport (periplasm) (BZt1pp)
   Benzoate [periplasm] + H+ [periplasm] => Benzoate [cytosol] + H+ [cytosol]
   Genes: NHOLFE_02858

48. Benzoate transport in via proton symport  2H (BZt2_pp)
   Benzoate [periplasm] + 2 H+ [periplasm] => Benzoate [cytosol] + 2 H+ [cytosol]
   Genes: NHOLFE_02409

49. Cadmium (Cd+2) transport out via proton antiport (periplasm) (CD2t4pp)
   Cadmium [cytosol] + H+ [periplasm] + Potassium [periplasm] => Cadmium [periplasm] + H+ [cytosol] + Potassium [cytosol]
   Genes: NHOLFE_01753 or NHOLFE_04710 or (NHOLFE_04573 and NHOLFE_05830)

50. L-Cysteinylglycine (Cys-Gly) transport via ABC system (periplasm) (CGLYabcpp)
   ATP [cytosol] + Cys Gly [periplasm] + H2O [cytosol] => ADP [cytosol] + Cys Gly [cytosol] + H+ [cytosol] + Phosphate [cytosol]
   Genes: NHOLFE_03773 or (NHOLFE_06093 and NHOLFE_06097 and NHOLFE_06098 and NHOLFE_06099 and NHOLFE_06100) or (NHOLFE_06094 and NHOLFE_06097 and NHOLFE_06098 and NHOLFE_06099 and NHOLFE_06100) or (NHOLFE_06096 and NHOLFE_06097 and NHOLFE_06098 and NHOLFE_06099 and NHOLFE_06100)

51. Cinnamic acid transport  diffusion  periplasm (CINNMtpp)
   Trans-Cinnamate [cytosol] <=> Trans-Cinnamate [periplasm]

52. Citrate transport via sodium symport  periplasm (CITt4pp_1)
   Citrate [periplasm] + Sodium [periplasm] => Citrate [cytosol] + Sodium [cytosol]
   Genes: NHOLFE_05560 and NHOLFE_05561 and NHOLFE_05562

53. Citrate proton symport periplasm (CITt_kt)
   Citrate [periplasm] + H+ [periplasm] => Citrate [cytosol] + H+ [cytosol]
   Genes: NHOLFE_00653 or NHOLFE_04619 or NHOLFE_04993 or NHOLFE_05622

54. Citrate transport periplasm (CITtupp)
   Citrate [periplasm] => Citrate [cytosol]
   Genes: NHOLFE_04781 and NHOLFE_04783

55. Chloramphenicol transport via diffusion  periplasm to cytosol (CMt2ppi)
   Chloramphenicol [periplasm] => Chloramphenicol [cytosol]

56. CO2 transporter via diffusion (periplasm) (CO2tpp)
   CO2 [periplasm] <=> CO2 [cytosol]
   Genes: none (spontaneous)

57. Cobalt transport out via proton antiporter (periplasm) (COBALTt4pp)
   Co2+ [cytosol] + H+ [periplasm] + Potassium [periplasm] => Co2+ [periplasm] + H+ [cytosol] + Potassium [cytosol]
   Genes: NHOLFE_01753 or NHOLFE_04710 or (NHOLFE_04573 and NHOLFE_05830)

58. Conyferyl alcohol transport via diffusion   periplasm (CONFRLtpp)
   Coniferol [periplasm] <=> Coniferol [cytosol]

59. L-carnitine transport via ABC system (periplasm) (CRNabcpp)
   ATP [cytosol] + L-Carnitine [periplasm] + H2O [cytosol] => ADP [cytosol] + L-Carnitine [cytosol] + H+ [cytosol] + Phosphate [cytosol]
   Genes: (NHOLFE_00333 and NHOLFE_00334) or (NHOLFE_00333 and NHOLFE_00334 and NHOLFE_00335) or (NHOLFE_01234 and NHOLFE_01235 and NHOLFE_01245) or (NHOLFE_06103 and NHOLFE_06104 and NHOLFE_06106) or (NHOLFE_06104 and NHOLFE_06105 and NHOLFE_06106)

60. L-carnitine outward transport (H+ antiport) (CRNt2rpp)
   L-Carnitine [periplasm] + H+ [periplasm] => L-Carnitine [cytosol] + H+ [cytosol]
   Genes: NHOLFE_00875 or NHOLFE_03693 or NHOLFE_04629 or NHOLFE_04679

61. Crotonobetaine transport via ABC system (periplasm) (CTBTabcpp)
   ATP [cytosol] + Crotonobetaine [periplasm] + H2O [cytosol] => ADP [cytosol] + Crotonobetaine [cytosol] + H+ [cytosol] + Phosphate [cytosol]
   Genes: (NHOLFE_00333 and NHOLFE_00334) or (NHOLFE_00333 and NHOLFE_00334 and NHOLFE_00335)

62. Cronobetaine outward transport (H+ antiport) (CTBTt2rpp)
   Crotonobetaine [periplasm] + H+ [periplasm] <=> Crotonobetaine [cytosol] + H+ [cytosol]
   Genes: NHOLFE_00875 or NHOLFE_03693 or NHOLFE_04629 or NHOLFE_04679

63. Copper transport via ABC system (periplasm) (CUabcpp), EC 3.6.3.4
   ATP [cytosol] + Copper [periplasm] + H2O [cytosol] => ADP [cytosol] + Copper [cytosol] + H+ [cytosol] + Phosphate [cytosol]
   Genes: NHOLFE_05035

64. Cyanate transport via proton symport  periplasm (CYANt2pp)
   Hydrogen cyanide [periplasm] + H+ [periplasm] => Hydrogen cyanide [cytosol] + H+ [cytosol]
   Genes: NHOLFE_00520 or NHOLFE_05931

65. Cyanate transport via proton symport (periplasm) (CYNTt2pp)
   Cyanate [periplasm] + H+ [periplasm] => Cyanate [cytosol] + H+ [cytosol]
   Genes: NHOLFE_05522

66. Co transport via diffusion (periplasm to cytosol) (Cotpp)
   Carbon monoxide [periplasm] <=> Carbon monoxide [cytosol]
   Genes: none (spontaneous)

67. D-alanine transport via ABC peptide transporter (DALAabcpp)
   D-Alanine [periplasm] + ATP [cytosol] + H2O [cytosol] => ADP [cytosol] + D-Alanine [cytosol] + H+ [cytosol] + Phosphate [cytosol]
   Genes: NHOLFE_00142 and NHOLFE_00143 and NHOLFE_00144 and NHOLFE_00145 and NHOLFE_00146

68. 1-deoxy-d-xyluose transport (DXYLUDtpp)
   1-deoxy-D-xylulose [periplasm] + H+ [periplasm] => 1-deoxy-D-xylulose [cytosol] + H+ [cytosol]

69. D-lactate transport via proton symport (periplasm) (D_LACt2pp)
   H+ [periplasm] + D-Lactate [periplasm] => H+ [cytosol] + D-Lactate [cytosol]
   Genes: NHOLFE_06162

70. Ethanolamine transport in via proton symport (ETHAt2pp)
   Ethanolamine [periplasm] + H+ [periplasm] => Ethanolamine [cytosol] + H+ [cytosol]
   Genes: NHOLFE_01503

71. Ethanesulfonate transport via ABC system (periplasm) (ETHSO3abcpp)
   ATP [cytosol] + Ethanesulfonate [periplasm] + H2O [cytosol] => ADP [cytosol] + Ethanesulfonate [cytosol] + H+ [cytosol] + Phosphate [cytosol]
   Genes: NHOLFE_02296 or (NHOLFE_00539 and NHOLFE_00611) or (NHOLFE_02296 and NHOLFE_03894) or (NHOLFE_02296 and NHOLFE_03895) or (NHOLFE_00469 and NHOLFE_00470 and NHOLFE_00471) or (NHOLFE_01066 and NHOLFE_01068 and NHOLFE_01069) or (NHOLFE_02296 and NHOLFE_03894 and NHOLFE_03895)

72. Ethanol reversible transport via diffusion (periplasm) (ETOHtrpp)
   Ethanol [periplasm] <=> Ethanol [cytosol]
   Genes: none (spontaneous)

73. Fatty-acid--CoA ligase (butanoate transport via vectoral Co-A coupling) (FACOAL40t2pp)
   ATP [cytosol] + Butyrate (n-C4:0) [periplasm] + CoA [cytosol] + H+ [periplasm] => AMP [cytosol] + Butanoyl-CoA [cytosol] + H+ [cytosol] + Diphosphate [cytosol]

74. Fatty-acid--CoA ligase (pentanoate / valerate transport via vectoral Co-A coupling) (FACOAL50t2pp)
   ATP [cytosol] + CoA [cytosol] + H+ [periplasm] + Pentanoate [periplasm] => AMP [cytosol] + H+ [cytosol] + Diphosphate [cytosol] + Pentanoyl-CoA [cytosol]
   Genes: NHOLFE_02281 or NHOLFE_02282 or NHOLFE_04023

75. Formaldehyde transport via diffusion (periplasm) (FALDtpp)
   Formaldehyde [periplasm] <=> Formaldehyde [cytosol]
   Genes: none (spontaneous)

76. Ferribactin  ABC system  cytoplasm to periplasm (FBACabcpp)
   ATP [cytosol] + Ferribactin Pputida KT2440 specific [cytosol] + H2O [cytosol] => ADP [cytosol] + Ferribactin Pputida KT2440 specific [periplasm] + H+ [cytosol] + Phosphate [cytosol]
   Genes: NHOLFE_02782

77. Iron (III) transport via ABC system (GTP) (periplasm) (FE3Gabcpp)
   Iron (Fe3+) [periplasm] + GTP [cytosol] + H2O [cytosol] => Iron (Fe3+) [cytosol] + GDP [cytosol] + H+ [cytosol] + Phosphate [cytosol]
   Genes: NHOLFE_05912

78. Enterochelin transport2 via ABC system periplasm (FEENTER2tpp)
   ATP [cytosol] + Enterochelin [cytosol] + H2O [cytosol] => ADP [cytosol] + Enterochelin [periplasm] + H+ [cytosol] + Phosphate [cytosol]
   Genes: NHOLFE_00616

79. Enterochelin transport (secretion) (FEENTERtpp)
   Enterochelin [cytosol] + H+ [periplasm] => Enterochelin [periplasm] + H+ [cytosol]
   Genes: NHOLFE_01596

80. Fructose transport via PEP:Pyr PTS (f6p generating) (periplasm) (FRUpts2pp)
   D-Fructose [periplasm] + Phosphoenolpyruvate [cytosol] => D-Fructose 6-phosphate [cytosol] + Pyruvate [cytosol]
   Genes: NHOLFE_01101 and NHOLFE_06057

81. D-fructose transport via PEP:Pyr PTS (periplasm) (FRUptspp)
   D-Fructose [periplasm] + Phosphoenolpyruvate [cytosol] => D-Fructose 1-phosphate [cytosol] + Pyruvate [cytosol]
   Genes: (NHOLFE_01101 and NHOLFE_06057) or (NHOLFE_06117 and NHOLFE_06119)

82. Fumarate transport via proton symport (2 H) (periplasm) (FUMt2_2pp)
   Fumarate [periplasm] + 2 H+ [periplasm] => Fumarate [cytosol] + 2 H+ [cytosol]
   Genes: NHOLFE_02409

83. Sn-glycerol-3-phosphocholine transport via ABC system (periplasm) (G3PCabcpp)
   ATP [cytosol] + Sn-Glycero-3-phosphocholine [periplasm] + H2O [cytosol] => ADP [cytosol] + Sn-Glycero-3-phosphocholine [cytosol] + H+ [cytosol] + Phosphate [cytosol]
   Genes: NHOLFE_03086 or NHOLFE_04029

84. Sn-glycerol-3-phosphoethanolamine transport via ABC system (periplasm) (G3PEabcpp)
   ATP [cytosol] + Sn-Glycero-3-phosphoethanolamine [periplasm] + H2O [cytosol] => ADP [cytosol] + Sn-Glycero-3-phosphoethanolamine [cytosol] + H+ [cytosol] + Phosphate [cytosol]
   Genes: NHOLFE_03086 or NHOLFE_04029

85. Sn-glycerol-3-phosphoglycerol transport via ABC system (periplasm) (G3PGabcpp)
   ATP [cytosol] + Glycerophosphoglycerol [periplasm] + H2O [cytosol] => ADP [cytosol] + Glycerophosphoglycerol [cytosol] + H+ [cytosol] + Phosphate [cytosol]
   Genes: NHOLFE_03086 or NHOLFE_04029

86. Sn-glycerol-3-phosphoethanolamine transport via ABC system (periplasm) (G3PIabcpp)
   ATP [cytosol] + Sn-Glycero-3-phospho-1-inositol [periplasm] + H2O [cytosol] => ADP [cytosol] + Sn-Glycero-3-phospho-1-inositol [cytosol] + H+ [cytosol] + Phosphate [cytosol]
   Genes: NHOLFE_03086 or NHOLFE_04029

87. D-galactarte transport via proton symport, reversible (periplasm) (GALCTt2rpp)
   D-Galactarate [periplasm] + H+ [periplasm] => D-Galactarate [cytosol] + H+ [cytosol]
   Genes: NHOLFE_02980 or NHOLFE_04132 or NHOLFE_06081

88. D-galacturonate transport via proton symport, reversible (periplasm) (GALURt2rpp)
   D-Galacturonate [periplasm] + H+ [periplasm] => D-Galacturonate [cytosol] + H+ [cytosol]
   Genes: NHOLFE_01583 or NHOLFE_04453 or NHOLFE_05657

89. D-galactose transport via ABC system (periplasm) (GALabcpp), EC 3.6.3.17
   ATP [cytosol] + D-Galactose [periplasm] + H2O [cytosol] => ADP [cytosol] + D-Galactose [cytosol] + H+ [cytosol] + Phosphate [cytosol]
   Genes: NHOLFE_00013 or NHOLFE_04523 or (NHOLFE_00013 and NHOLFE_03227) or (NHOLFE_04522 and NHOLFE_04523)

90. D-galactose transport in via proton symport (periplasm) (GALt2pp)
   D-Galactose [periplasm] + H+ [periplasm] => D-Galactose [cytosol] + H+ [cytosol]
   Genes: NHOLFE_03714

91. D-gluconate transport via proton symport, reversible (periplasm) (GLCNt2rpp)
   D-Gluconate [periplasm] + H+ [periplasm] => D-Gluconate [cytosol] + H+ [cytosol]
   Genes: NHOLFE_02309 or NHOLFE_04364 or NHOLFE_04687

92. D-glucarate transport via proton symport, reversible (periplasm) (GLCRt2rpp)
   D-Glucarate [periplasm] + H+ [periplasm] => D-Glucarate [cytosol] + H+ [cytosol]
   Genes: NHOLFE_02980 or NHOLFE_04132 or NHOLFE_06081

93. D-glucuronate transport via proton symport, reversible (periplasm) (GLCURt2rpp)
   D-Glucuronate [periplasm] + H+ [periplasm] => D-Glucuronate [cytosol] + H+ [cytosol]
   Genes: NHOLFE_01583 or NHOLFE_04453 or NHOLFE_05657

94. D-glucose transport via ABC system (periplasm) (GLCabcpp), EC 3.6.3.17
   ATP [cytosol] + D-Glucose [periplasm] + H2O [cytosol] => ADP [cytosol] + D-Glucose [cytosol] + H+ [cytosol] + Phosphate [cytosol]
   Genes: NHOLFE_04523 or (NHOLFE_04522 and NHOLFE_04523) or (NHOLFE_02262 and NHOLFE_02263 and NHOLFE_02264 and NHOLFE_02265)

95. D-glucose transport via PEP:Pyr PTS (periplasm) (GLCptspp)
   D-Glucose [periplasm] + Phosphoenolpyruvate [cytosol] => D-Glucose 6-phosphate [cytosol] + Pyruvate [cytosol]
   Genes: (NHOLFE_01101 and NHOLFE_06057) or (NHOLFE_01101 and NHOLFE_02020 and NHOLFE_06057)

96. D-glucose transport in via proton symport (periplasm) (GLCt2pp)
   D-Glucose [periplasm] + H+ [periplasm] => D-Glucose [cytosol] + H+ [cytosol]
   Genes: NHOLFE_03714

97. L-glutamine transport via ABC system (periplasm) (GLNabcpp), EC 3.6.3.21
   ATP [cytosol] + L-Glutamine [periplasm] + H2O [cytosol] => ADP [cytosol] + L-Glutamine [cytosol] + H+ [cytosol] + Phosphate [cytosol]
   Genes: (NHOLFE_00321 and NHOLFE_00322) or (NHOLFE_00322 and NHOLFE_01022) or (NHOLFE_00321 and NHOLFE_00322 and NHOLFE_04010) or (NHOLFE_00322 and NHOLFE_04009 and NHOLFE_04010)

98. Glutarate reversible transport via symport  periplasm (GLUTARt2rpp)
   Glutarate [periplasm] + H+ [periplasm] => Glutarate [cytosol] + H+ [cytosol]
   Genes: NHOLFE_02147

99. L-glutamate transport via ABC system (periplasm) (GLUabcpp), EC 3.6.3.21
   ATP [cytosol] + L-Glutamate [periplasm] + H2O [cytosol] => ADP [cytosol] + L-Glutamate [cytosol] + H+ [cytosol] + Phosphate [cytosol]
   Genes: NHOLFE_01190 or NHOLFE_02914 or (NHOLFE_01190 and NHOLFE_02914) or (NHOLFE_02073 and NHOLFE_02074 and NHOLFE_02075 and NHOLFE_02076) or (NHOLFE_05935 and NHOLFE_05936 and NHOLFE_05937 and NHOLFE_05938)

100. L-glutamate transport via proton symport, reversible (periplasm) (GLUt2rpp)
   L-Glutamate [periplasm] + H+ [periplasm] => L-Glutamate [cytosol] + H+ [cytosol]
   Genes: NHOLFE_00664

101. Glyceraldehyde facilitated diffusion (periplasm) (GLYALDtpp)
   D-Glyceraldehyde [periplasm] <=> D-Glyceraldehyde [cytosol]
   Genes: NHOLFE_02082

102. Sn-Glycerol 2-phosphate transport via ABC system (periplasm) (GLYC2Pabcpp)
   ATP [cytosol] + Glycerol 2-phosphate [periplasm] + H2O [cytosol] => ADP [cytosol] + Glycerol 2-phosphate [cytosol] + H+ [cytosol] + Phosphate [cytosol]
   Genes: NHOLFE_04029

103. Sn-Glycerol 3-phosphate transport via ABC system (periplasm) (GLYC3Pabcpp), EC 3.6.3.20
   ATP [cytosol] + Glycerol 3-phosphate [periplasm] + H2O [cytosol] => ADP [cytosol] + Glycerol 3-phosphate [cytosol] + H+ [cytosol] + Phosphate [cytosol]
   Genes: NHOLFE_03086 or NHOLFE_04029

104. Glycerol-3-phosphate : phosphate antiporter (periplasm) (GLYC3Pt6pp)
   Glycerol 3-phosphate [periplasm] + Phosphate [cytosol] => Glycerol 3-phosphate [cytosol] + Phosphate [periplasm]
   Genes: NHOLFE_01032

105. D-glycerate transport via proton symport, reversible (periplasm) (GLYCAt2rpp)
   (R)-Glycerate [periplasm] + H+ [periplasm] => (R)-Glycerate [cytosol] + H+ [cytosol]
   Genes: NHOLFE_06081

106. Glycolate transport via proton symport, reversible (periplasm) (GLYCLTt2rpp)
   Glycolate [periplasm] + H+ [periplasm] => Glycolate [cytosol] + H+ [cytosol]
   Genes: NHOLFE_06162

107. Glycolate transport via sodium symport (periplasm) (GLYCLTt4pp)
   Glycolate [periplasm] + Sodium [periplasm] => Glycolate [cytosol] + Sodium [cytosol]
   Genes: NHOLFE_05281

108. Glycerol transport via channel (periplasm) (GLYCtpp)
   Glycerol [cytosol] <=> Glycerol [periplasm]
   Genes: NHOLFE_02082 (can also be spontaneous)

109. Glycine transport in via sodium symport (periplasm) (GLYt4pp)
   Glycine [periplasm] + Sodium [periplasm] => Glycine [cytosol] + Sodium [cytosol]
   Genes: NHOLFE_00865

110. Guanosine transport out via proton antiport (periplasm) (GSNt3pp)
   Guanosine [cytosol] + H+ [periplasm] => Guanosine [periplasm] + H+ [cytosol]
   Genes: NHOLFE_03468

111. Guanine transport in via proton symport (periplasm) (GUAt2pp)
   Guanine [periplasm] + H+ [periplasm] => Guanine [cytosol] + H+ [cytosol]
   Genes: NHOLFE_02504 or NHOLFE_02512 or NHOLFE_04127

112. Guanine transport via diffusion (periplasm) (GUAtpp)
   Guanine [periplasm] <=> Guanine [cytosol]
   Genes: NHOLFE_00009

113. H2O transport via diffusion (periplasm) (H2Otpp)
   H2O [periplasm] <=> H2O [cytosol]
   Genes: NHOLFE_05469 (can also be spontaneous)

114. S 3 Hydroxyacetylthio acid transport diffusion C40   periplasm (HAT40tpp)
   3 Hydroxy 4 acetylthiobutanoic acid [periplasm] <=> 3 Hydroxy 4 acetylthiobutanoic acid [cytosol]

115. 3-hydroxycinnamic acid transport via proton symport, reversible (periplasm) (HCINNMt2rpp)
   3-hydroxycinnamic acid [periplasm] + H+ [periplasm] => 3-hydroxycinnamic acid [cytosol] + H+ [cytosol]
   Genes: NHOLFE_03456

116. L-histidine transport via ABC system (periplasm) (HISabcpp), EC 3.6.3.21
   ATP [cytosol] + H2O [cytosol] + L-Histidine [periplasm] => ADP [cytosol] + H+ [cytosol] + L-Histidine [cytosol] + Phosphate [cytosol]
   Genes: NHOLFE_03209 or (NHOLFE_05699 and NHOLFE_05701) or (NHOLFE_05699 and NHOLFE_05701 and NHOLFE_06222) or (NHOLFE_05935 and NHOLFE_05936 and NHOLFE_05937 and NHOLFE_05938)

117. L-histidine reversible transport via proton symport (periplasm) (HISt2rpp)
   H+ [periplasm] + L-Histidine [periplasm] => H+ [cytosol] + L-Histidine [cytosol]
   Genes: NHOLFE_03684 or NHOLFE_05400

118. L-homoserineserine efflux via proton symport (HOMt2pp)
   H+ [periplasm] + L-Homoserine [cytosol] => H+ [cytosol] + L-Homoserine [periplasm]
   Genes: NHOLFE_01013 or NHOLFE_02721

119. 3-(3-hydroxyphenyl)propionate transport via proton symport, reversible (periplasm) (HPPPNt2rpp)
   3-(3-hydroxy-phenyl)propionate [periplasm] + H+ [periplasm] => 3-(3-hydroxy-phenyl)propionate [cytosol] + H+ [cytosol]
   Genes: NHOLFE_03456

120. Hypoxanthine transport in via proton symport (periplasm) (HXANt2pp)
   H+ [periplasm] + Hypoxanthine [periplasm] => H+ [cytosol] + Hypoxanthine [cytosol]
   Genes: NHOLFE_02512

121. Citrate transport via sodium symport  periplasm (ICITt4pp)
   Isocitrate [periplasm] + Sodium [periplasm] => Isocitrate [cytosol] + Sodium [cytosol]
   Genes: NHOLFE_05560 and NHOLFE_05561 and NHOLFE_05562

122. Isocitrate transport in via proton symport (ICITt_kt)
   H+ [periplasm] + Isocitrate [periplasm] => H+ [cytosol] + Isocitrate [cytosol]
   Genes: NHOLFE_00653 or NHOLFE_04619 or NHOLFE_05622

123. Isocitrate transport periplasm (ICITtupp)
   Isocitrate [periplasm] => Isocitrate [cytosol]
   Genes: NHOLFE_04781 and NHOLFE_04783

124. L-isoleucine transport via ABC system (periplasm) (ILEabcpp)
   ATP [cytosol] + H2O [cytosol] + L-Isoleucine [periplasm] => ADP [cytosol] + H+ [cytosol] + L-Isoleucine [cytosol] + Phosphate [cytosol]
   Genes: (NHOLFE_03496 and NHOLFE_03497) or (NHOLFE_03495 and NHOLFE_03496 and NHOLFE_03497) or (NHOLFE_02940 and NHOLFE_03495 and NHOLFE_03496 and NHOLFE_03497) or (NHOLFE_03208 and NHOLFE_03495 and NHOLFE_03496 and NHOLFE_03497) or (NHOLFE_05935 and NHOLFE_05936 and NHOLFE_05937 and NHOLFE_05938) or (NHOLFE_00142 and NHOLFE_00143 and NHOLFE_00144 and NHOLFE_00145 and NHOLFE_00146) or (NHOLFE_02943 and NHOLFE_03497 and NHOLFE_03498 and NHOLFE_04493 and NHOLFE_04494) or (NHOLFE_05663 and NHOLFE_05664 and NHOLFE_05665 and NHOLFE_05666 and NHOLFE_05667)

125. L-isoleucine reversible transport via proton symport (periplasm) (ILEt2rpp)
   H+ [periplasm] + L-Isoleucine [periplasm] => H+ [cytosol] + L-Isoleucine [cytosol]
   Genes: NHOLFE_05270

126. Indole transport via proton symport, irreversible (periplasm) (INDOLEt2pp)
   H+ [periplasm] + Indole [periplasm] => H+ [cytosol] + Indole [cytosol]
   Genes: NHOLFE_03643 or NHOLFE_04185 or (NHOLFE_00211 and NHOLFE_03643) or (NHOLFE_03642 and NHOLFE_03643) or (NHOLFE_00211 and NHOLFE_03642 and NHOLFE_03643)

127. Indole transport via proton symport, reversible (periplasm) (INDOLEt2rpp)
   H+ [periplasm] + Indole [periplasm] => H+ [cytosol] + Indole [cytosol]
   Genes: NHOLFE_05479

128. Inosine transport out via proton antiport (perisplasm) (INSt3pp)
   H+ [periplasm] + Inosine [cytosol] => H+ [cytosol] + Inosine [periplasm]
   Genes: NHOLFE_03468

129. Isethionate transport via ABC system (periplasm) (ISETACabcpp)
   ATP [cytosol] + H2O [cytosol] + Isethionic acid [periplasm] => ADP [cytosol] + H+ [cytosol] + Isethionic acid [cytosol] + Phosphate [cytosol]
   Genes: NHOLFE_01449 or NHOLFE_02296 or (NHOLFE_00539 and NHOLFE_00611) or (NHOLFE_02296 and NHOLFE_03894) or (NHOLFE_02296 and NHOLFE_03895) or (NHOLFE_00469 and NHOLFE_00470 and NHOLFE_00471) or (NHOLFE_01066 and NHOLFE_01068 and NHOLFE_01069) or (NHOLFE_02296 and NHOLFE_03894 and NHOLFE_03895)

130. KDO(2)-lipid IV A transport via ABC system (periplasm) (K2L4Aabcpp)
   ATP [cytosol] + H2O [cytosol] + KDO(2)-lipid IV(A) [cytosol] => ADP [cytosol] + H+ [cytosol] + KDO(2)-lipid IV(A) [periplasm] + Phosphate [cytosol]
   Genes: NHOLFE_02884 or NHOLFE_05013

131. Lactose transport via proton aniport (periplasm) (LCTSt3ipp)
   H+ [periplasm] + Lactose [cytosol] => H+ [cytosol] + Lactose [periplasm]
   Genes: NHOLFE_01203 or NHOLFE_05229 or NHOLFE_05631

132. L-cysteate transport via ABC system (periplasm) (LCYSTabcpp)
   L-Cysteate [periplasm] + ATP [cytosol] + H2O [cytosol] => L-Cysteate [cytosol] + ADP [cytosol] + H+ [cytosol] + Phosphate [cytosol]
   Genes: NHOLFE_00539 and NHOLFE_00611

133. L-lactate reversible transport via proton symport (periplasm) (L_LACt2rpp)
   H+ [periplasm] + L-Lactate [periplasm] => H+ [cytosol] + L-Lactate [cytosol]
   Genes: NHOLFE_06162

134. Maltohexaose transport via ABC system (periplasm) (MALTHXabcpp)
   ATP [cytosol] + H2O [cytosol] + Maltohexaose [periplasm] => ADP [cytosol] + H+ [cytosol] + Maltohexaose [cytosol] + Phosphate [cytosol]
   Genes: NHOLFE_04029

135. Maltopentaose transport via ABC system (periplasm) (MALTPTabcpp)
   ATP [cytosol] + H2O [cytosol] + Maltopentaose [periplasm] => ADP [cytosol] + H+ [cytosol] + Maltopentaose [cytosol] + Phosphate [cytosol]
   Genes: NHOLFE_04029

136. Maltotriose transport via ABC system (periplasm) (MALTTRabcpp), EC 3.6.3
   ATP [cytosol] + H2O [cytosol] + Maltotriose [periplasm] => ADP [cytosol] + H+ [cytosol] + Maltotriose [cytosol] + Phosphate [cytosol]
   Genes: NHOLFE_04029

137. Maltotetraose transport via ABC system (periplasm) (MALTTTRabcpp), EC 3.6.3
   ATP [cytosol] + H2O [cytosol] + Maltotetraose [periplasm] => ADP [cytosol] + H+ [cytosol] + Maltotetraose [cytosol] + Phosphate [cytosol]
   Genes: NHOLFE_04029

138. Maltose transport via ABC system (periplasm) (MALTabcpp), EC 3.6.3.19
   ATP [cytosol] + H2O [cytosol] + Maltose [periplasm] => ADP [cytosol] + H+ [cytosol] + Maltose [cytosol] + Phosphate [cytosol]
   Genes: NHOLFE_04029

139. Maltose transport via PEP:Pyr PTS (periplasm) (MALTptspp)
   Maltose [periplasm] + Phosphoenolpyruvate [cytosol] => Maltose 6'-phosphate [cytosol] + Pyruvate [cytosol]
   Genes: (NHOLFE_01101 and NHOLFE_06057) or (NHOLFE_01101 and NHOLFE_02020 and NHOLFE_06057)

140. Malate transport via proton symport (2 H) (periplasm) (MALt2_2pp)
   2 H+ [periplasm] + L-Malate [periplasm] => 2 H+ [cytosol] + L-Malate [cytosol]
   Genes: NHOLFE_01614 or NHOLFE_02409 or NHOLFE_04620

141. D-mannose transport via PEP:Pyr PTS (periplasm) (MANptspp)
   D-Mannose [periplasm] + Phosphoenolpyruvate [cytosol] => D-Mannose 6-phosphate [cytosol] + Pyruvate [cytosol]
   Genes: NHOLFE_01101 and NHOLFE_06057

142. Cytosine transport in via proton symport  periplasm (MCSNtpp)
   5-Methylcytosine [periplasm] + H+ [periplasm] => 5-Methylcytosine [cytosol] + H+ [cytosol]
   Genes: NHOLFE_02984

143. Methanol reversible transport via diffusion (periplasm) (MEOHtrpp)
   Methanol [periplasm] <=> Methanol [cytosol]
   Genes: none (spontaneous)

144. Magnesium transport in via proton symport (periplasm) (MGt2pp)
   H+ [periplasm] + Magnesium [periplasm] => H+ [cytosol] + Magnesium [cytosol]
   Genes: NHOLFE_05109

145. Methanesulfonate transport via ABC system (periplasm) (MSO3abcpp)
   ATP [cytosol] + H2O [cytosol] + Methanesulfonate [periplasm] => ADP [cytosol] + H+ [cytosol] + Methanesulfonate [cytosol] + Phosphate [cytosol]
   Genes: NHOLFE_02296 or (NHOLFE_00539 and NHOLFE_00611) or (NHOLFE_02296 and NHOLFE_03894) or (NHOLFE_02296 and NHOLFE_03895) or (NHOLFE_00469 and NHOLFE_00470 and NHOLFE_00471) or (NHOLFE_01066 and NHOLFE_01068 and NHOLFE_01069) or (NHOLFE_02296 and NHOLFE_03894 and NHOLFE_03895)

146. Passive diffusion (M_XYLtpp)
   M-Xylene [periplasm] <=> M-Xylene [cytosol]

147. Nicotinic acid transport via proton symport  periplasm (NACt1pp)
   H+ [periplasm] + Nicotinate [periplasm] => H+ [cytosol] + Nicotinate [cytosol]
   Genes: NHOLFE_03487

148. Ammonia transport out via proton antiport (NH4t3pp)
   H+ [periplasm] + Ammonium [cytosol] => H+ [cytosol] + Ammonium [periplasm]
   Genes: NHOLFE_00250

149. Nickel transport out via antiport (periplasm) (NI2t4pp)
   H+ [periplasm] + Potassium [periplasm] + Nickel [cytosol] => H+ [cytosol] + Potassium [cytosol] + Nickel [periplasm]
   Genes: NHOLFE_01753 or NHOLFE_04710 or (NHOLFE_04573 and NHOLFE_05830)

150. NMN permease (periplasm) (NMNPtpp)
   NMN [periplasm] => NMN [cytosol]
   Genes: NHOLFE_03331 or NHOLFE_04082

151. Nitrate transport via ABC system (periplasm) (NO3abcpp), EC 3.6.3.26
   ATP [cytosol] + H2O [cytosol] + Nitrate [periplasm] => ADP [cytosol] + H+ [cytosol] + Nitrate [cytosol] + Phosphate [cytosol]
   Genes: NHOLFE_00539 or NHOLFE_05096 or (NHOLFE_00539 and NHOLFE_05096) or (NHOLFE_03761 and NHOLFE_03762 and NHOLFE_03763)

152. Nitrate transport in via proton symport (periplasm) (NO3t2pp)
   H+ [periplasm] + Nitrate [periplasm] => H+ [cytosol] + Nitrate [cytosol]
   Genes: NHOLFE_01802 or NHOLFE_05098

153. Oxaloacetate transport via proton symport 2 H  periplasm (OAAt2_2pp)
   2 H+ [periplasm] + Oxaloacetate [periplasm] => 2 H+ [cytosol] + Oxaloacetate [cytosol]
   Genes: NHOLFE_02409

154. Orotate transport via proton symport (2 H) (periplasm) (OROTt2_2pp)
   2 H+ [periplasm] + Orotate [periplasm] => 2 H+ [cytosol] + Orotate [cytosol]
   Genes: NHOLFE_01614 or NHOLFE_04620

155. Phosphatidate transport via ABC system (n-C12:0, periplasm) (PA120abcpp)
   ATP [cytosol] + H2O [cytosol] + 1,2-didodecanoyl-sn-glycerol 3-phosphate [cytosol] => ADP [cytosol] + H+ [cytosol] + 1,2-didodecanoyl-sn-glycerol 3-phosphate [periplasm] + Phosphate [cytosol]
   Genes: NHOLFE_00221 or NHOLFE_02884 or NHOLFE_05013 or NHOLFE_05468